bin25.mdl (vicru93/Community-scale-metabolic-modelling-in-AD): Peptidoglycan biosynthesis
Organism: an organism or community that the file does not name
3 reactions.
The model file names no subsystems; reactions are grouped by the subsystem or pathway that their identifiers have in BiGG, VMH, KEGG or MetaCyc, so a group may be only a fragment of its pathway.

1. Undecaprenyl-diphosphate phosphohydrolase, EC 3.6.1.27
   H2O + Bactoprenyl diphosphate → Phosphate + 2 H+ + Undecaprenylphosphate  (cytosol)
   Rhea 28095, 28097; KEGG R05627; MetaNetX MNXR109723, MNXR134586

2. UDP-N-acetylmuramoyl-L-alanyl-gamma-D-glutamyl-meso-2,6-diaminopimeloyl-D-alanyl-D-alanine:undecaprenyl-phosphate phospho-N-acetylmuramoyl-pentapeptide-transferase, EC 2.7.8.13
   Undecaprenylphosphate + UDP-N-acetylmuramoyl-L-alanyl-D-glutamyl-6-carboxy-L-lysyl-D-alanyl- D-alanine → UMP + Undecaprenyl-diphospho-N-acetylmuramoyl-L-alanyl-D-glutamyl-meso-2-6-diaminopimeloyl-D-alanyl-D-alanine  (cytosol)
   Rhea 28389, 28387; KEGG R05630; MetaNetX MNXR142080, MNXR139385

3. UDP-N-acetyl-D-glucosamine:undecaprenyl-diphospho-N-acetylmuramoyl-L-alanyl-gamma-D-glutamyl-meso-2,6-diaminopimeloyl-D-alanyl-D-alanine 4-beta-N-acetylglucosaminlytransferase, EC 2.4.1.227
   Undecaprenyl-diphospho-N-acetylmuramoyl-L-alanyl-D-glutamyl-meso-2-6-diaminopimeloyl-D-alanyl-D-alanine + UDP-N-acetylglucosamine → UDP + Undecaprenyl-diphospho-N-acetylmuramoyl--N-acetylglucosamine-L-ala-D-glu-meso-2-6-diaminopimeloyl-D-ala-D-ala  (cytosol)
   Rhea 31230; KEGG R05032; MetaNetX MNXR139325, MNXR105037